Cacetobut_824Reg_glc (ErlonMendes/Engenharia-Quimica-MATLAB): Protein synthesis
Organism: Clostridium acetobutylicum ATCC 824
22 reactions and 34 genes.

1. Lysyl-tRNA synthetase (LYSTRS), EC 6.1.1.6
   ATP + L-Lysine + tRNA(Lys) => Diphosphate + AMP + L-Lysine-tRNA (Lys)  (cytosol)
   Genes: CAC3197

2. Valyl-tRNA synthetase (VALTRS), EC 6.1.1.9
   ATP + L-Valine + tRNA(Val) => Diphosphate + AMP + L-Valyl-tRNA(Val)  (cytosol)
   Genes: CAC2399

3. Alanyl-tRNA synthetase (ALATRS), EC 6.1.1.7
   ATP + tRNA(Ala) + (S)-2-Acetolactate => Diphosphate + AMP + L-Alanyl-tRNA(Ala)  (cytosol)
   Genes: CAC1678 or CAC0906

4. Leucyl-tRNA synthetase (LEUTRS), EC 6.1.1.4
   ATP + L-Leucine + tRNA(Leu) => Diphosphate + AMP + L-Leucyl-tRNA(Leu)  (cytosol)
   Genes: CAC0646

5. Seryl-tRNA synthetase (SERTRS), EC 6.1.1.11
   ATP + L-Serine + tRNA(Ser) => Diphosphate + AMP + L-Seryl-tRNA(Ser)  (cytosol)
   Genes: CAC0017 or CAC0021

6. Glycyl-tRNA synthetase (GLYTRS), EC 6.1.1.14
   ATP + Glycine + tRNA(Gly) => Diphosphate + AMP + Glycyl-tRNA(Gly)  (cytosol)
   Genes: CAC3195

7. Prolyl-tRNA synthetase (PROTRS), EC 6.1.1.15
   ATP + L-Proline + tRNA(Pro) => Diphosphate + AMP + L-Prolyl-tRNA(Pro)  (cytosol)
   Genes: CAC3178

8. tyrosyl-tRNA synthetase (TYRTRS), EC 6.1.1.1
   ATP + tRNA(Tyr) + L-Tyrosine => Diphosphate + AMP + L-Tyrosyl-tRNA(Tyr)  (cytosol)
   Genes: CAC0637 or CAC0780

9. Arginyl-tRNA synthetase (ARGTRS), EC 6.1.1.19
   ATP + L-Arginine + tRNA(Arg) => Diphosphate + AMP + L-Arginyl-tRNA(Arg)  (cytosol)
   Genes: CAC1041

10. Threonyl-tRNA synthetase (THRTRS), EC 6.1.1.3
   ATP + L-Threonine + tRNA(Thr) => Diphosphate + AMP + L-Threonyl-tRNA(Thr)  (cytosol)
   Genes: CAC2362

11. Aspartyl-tRNA synthetase (ASPTRS), EC 6.1.1.12, 6.1.1.23
   ATP + L-Aspartate + tRNA(Asp) => Diphosphate + AMP + L-Aspartyl-tRNA(Asp)  (cytosol)
   Genes: CAC2269 or CAC2979 or CAC3564

12. Histidyl-tRNA synthetase (HISTRS), EC 6.1.1.21
   ATP + L-Histidine + tRNA(His) => Diphosphate + AMP + L-Histidyl-tRNA(His)  (cytosol)
   Genes: CAC2740 or CAC0935

13. Isoleucyl-tRNA synthetase (ILETRS), EC 6.1.1.5
   ATP + L-Isoleucine + tRNA(Ile) => Diphosphate + AMP + L-Isoleucyl-tRNA(Ile)  (cytosol)
   Genes: CAC3038

14. Cysteinyl-tRNA synthetase (CYSTRS), EC 6.1.1.15, 6.1.1.16
   ATP + L-Cysteine + tRNA(Cys) => Diphosphate + AMP + L-Cysteinyl-tRNA(Cys)  (cytosol)
   Genes: CAC3177

15. Methionyl-tRNA synthetase (METTRS), EC 6.1.1.10
   ATP + 5,10-Methenyltetrahydrofolate + tRNA(Met) => Diphosphate + AMP + L-Methionyl-tRNA (Met)  (cytosol)
   Genes: CAC2991

16. Methionyl-tRNA formyltransferase (FMETTRS), EC 2.1.2.9
   10-Formyltetrahydrofolate + L-Methionyl-tRNA (Met) => H+ + 5,6,7,8-Tetrahydrofolate + N-Formylmethionyl-tRNA  (cytosol)
   Genes: CAC1723

17. Asparaginyl-tRNA synthetase (ASNTRS), EC 6.1.1.22
   ATP + L-Asparagine + tRNA(Asn) => Diphosphate + AMP + L-Asparaginyl-tRNA(Asn)  (cytosol)
   Genes: CAC3260

18. Tryptophanyl-tRNA synthetase (TRPTRS), EC 6.1.1.2
   ATP + L-Tryptophan + tRNA(Trp) => Diphosphate + AMP + L-Tryptophanyl-tRNA(Trp)  (cytosol)
   Genes: CAC0626

19. Phenylalanyl-tRNA synthetase (PHETRS), EC 6.1.1.20
   ATP + tRNA(Phe) + Phenyl acetate => Diphosphate + AMP + L-Phenylalanyl-tRNA(Phe)  (cytosol)
   Genes: CAC2356 and CAC2357

20. cellobiose phosphorylase (a_6)
   Phosphate + cellobiose <=> alpha D-Glucose + D-Glucose 1-phosphate  (cytosol)
   Genes: CAC0609

21. Glutamyl-tRNA synthetase (GLUTRS), EC 6.1.1, 6.1.1.17, 6.1.1.24
   ATP + L-Glutamate + tRNA (Glu) => Diphosphate + AMP + L-Glutamyl-tRNA(Glu)  (cytosol)
   Genes: CAC0990

22. glutaminyl-tRNA synthase (a_7)
   ATP + H2O + L-Glutamine + L-Glutamyl-tRNA(Glu) => ADP + H+ + Phosphate + L-Glutamate + L-Glutaminyl-tRNA(Gln)  (cytosol)
   Genes: CAC2669 and CAC2670 and CAC2671 and CAC2976 and CAC2977 and CAC2978